Pathway: Folate biosynthesis - Agarivorans sp. B2Z047
KEGG pathway agq00790
Organism: Agarivorans sp. B2Z047 (Prokaryotes > Bacteria > other Gammaproteobacteria > Agarivorans)
Projected from a reference pathway through KEGG orthologs, so not all of it need apply to this organism.
Class: Metabolism > Metabolism of cofactors and vitamins

[Tetrahydrofolate biosynthesis, GTP => THF (module M00126, complete in this genome)]
Step 1: GTP => Formamidopyrimidine nucleoside triphosphate. GTP + H2O <=> Formamidopyrimidine nucleoside triphosphate (R00428, EC 3.5.4.16). Catalysed by GTP cyclohydrolase IA: folE (LQZ07_00615); GTP cyclohydrolase IB: folE2 (LQZ07_21215).
Step 2: Formamidopyrimidine nucleoside triphosphate => 2,5-Diaminopyrimidine nucleoside triphosphate. Formamidopyrimidine nucleoside triphosphate + H2O <=> 2,5-Diaminopyrimidine nucleoside triphosphate + Formate (R05046, EC 3.5.4.16). Catalysed by GTP cyclohydrolase IA: folE; GTP cyclohydrolase IB: folE2.
Step 3: 2,5-Diaminopyrimidine nucleoside triphosphate <=> 2,5-Diamino-6-(5'-triphosphoryl-3',4'-trihydroxy-2'-oxopentyl)-amino-4-oxopyrimidine (R05048, EC 3.5.4.16). Catalysed by GTP cyclohydrolase IA: folE; GTP cyclohydrolase IB: folE2.
Step 4: 2,5-Diamino-6-(5'-triphosphoryl-3',4'-trihydroxy-2'-oxopentyl)-amino-4-oxopyrimidine => 7,8-Dihydroneopterin 3'-triphosphate. 7,8-Dihydroneopterin 3'-triphosphate + H2O <=> 2,5-Diamino-6-(5'-triphosphoryl-3',4'-trihydroxy-2'-oxopentyl)-amino-4-oxopyrimidine (R04639, EC 3.5.4.16). Catalysed by GTP cyclohydrolase IA: folE; GTP cyclohydrolase IB: folE2.
Step 5: 7,8-Dihydroneopterin 3'-triphosphate => Dihydroneopterin phosphate. 7,8-Dihydroneopterin 3'-triphosphate + H2O <=> Dihydroneopterin phosphate + Diphosphate (R04638, EC 3.6.1.67). Catalysed by dihydroneopterin triphosphate diphosphatase: LQZ07_06265.
Step 6: Dihydroneopterin phosphate => 7,8-Dihydroneopterin. Reaction R04621. No gene is listed for this step.
Step 7: 7,8-Dihydroneopterin => 6-(Hydroxymethyl)-7,8-dihydropterin. 7,8-Dihydroneopterin <=> Glycolaldehyde + 6-(Hydroxymethyl)-7,8-dihydropterin (R03504, EC 4.1.2.25). Catalysed by 7,8-dihydroneopterin aldolase/epimerase/oxygenase: folB (LQZ07_20840).
Step 8: 6-(Hydroxymethyl)-7,8-dihydropterin => 6-Hydroxymethyl-7,8-dihydropterin diphosphate. ATP + 6-(Hydroxymethyl)-7,8-dihydropterin <=> AMP + 6-Hydroxymethyl-7,8-dihydropterin diphosphate (R03503, EC 2.7.6.3). Catalysed by 2-amino-4-hydroxy-6-hydroxymethyldihydropteridine diphosphokinase: folK (LQZ07_20835), folK (LQZ07_21615).
Step 9: From the product of step 7: 6-(Hydroxymethyl)-7,8-dihydropterin => Dihydropteroate. 6-(Hydroxymethyl)-7,8-dihydropterin + 4-Aminobenzoate <=> Dihydropteroate + H2O (R03066, EC 2.5.1.15). Catalysed by dihydropteroate synthase: folP (LQZ07_08015).
Step 10: From the product of step 8: 6-Hydroxymethyl-7,8-dihydropterin diphosphate => Dihydropteroate. 6-Hydroxymethyl-7,8-dihydropterin diphosphate + 4-Aminobenzoate <=> Diphosphate + Dihydropteroate (R03067, EC 2.5.1.15). Catalysed by dihydropteroate synthase: folP.
Step 11: Dihydropteroate => Dihydrofolate. ATP + Dihydropteroate + L-Glutamate <=> ADP + Orthophosphate + Dihydrofolate (R02237, EC 6.3.2.12, 6.3.2.17). Catalysed by dihydrofolate synthase / folylpolyglutamate synthase: folC (LQZ07_15475).
Step 12: Dihydrofolate <=> Tetrahydrofolate. Tetrahydrofolate + NAD+ <=> Dihydrofolate + NADH + H+ (R00936, EC 1.5.1.3). Catalysed by dihydrofolate reductase: folA (LQZ07_22130); dihydromonapterin reductase / dihydrofolate reductase: folM (LQZ07_00610). Alternatively: Tetrahydrofolate + NADP+ <=> Dihydrofolate + NADPH + H+ (R00939, EC 1.5.1.3). Catalysed by dihydrofolate reductase: folA; dihydromonapterin reductase / dihydrofolate reductase: folM.

[Molybdenum cofactor biosynthesis, GTP => molybdenum cofactor (module M00880, complete in this genome)]
Step 1: GTP => (8S)-3',8-Cyclo-7,8-dihydroguanosine 5'-triphosphate. GTP + S-Adenosyl-L-methionine + Reduced acceptor <=> (8S)-3',8-Cyclo-7,8-dihydroguanosine 5'-triphosphate + 5'-Deoxyadenosine + L-Methionine + Acceptor (R09394, EC 4.1.99.22). Catalysed by GTP 3',8-cyclase: moaA (LQZ07_14115).
Step 2: (8S)-3',8-Cyclo-7,8-dihydroguanosine 5'-triphosphate => Precursor Z. (8S)-3',8-Cyclo-7,8-dihydroguanosine 5'-triphosphate + H2O <=> Precursor Z + Diphosphate (R11372, EC 4.6.1.17). Catalysed by cyclic pyranopterin monophosphate synthase: moaC (LQZ07_14070).
Step 3: Precursor Z => Molybdopterin. Precursor Z + 2 Thiocarboxy-[sulfur-carrier protein] <=> Molybdopterin + 2 Sulfur-carrier protein (R09395, EC 2.8.1.12). Catalysed by molybdopterin synthase catalytic subunit: moaE (LQZ07_14060).
Step 4: Molybdopterin => Adenylated molybdopterin. ATP + Molybdopterin <=> Diphosphate + Adenylated molybdopterin (R09726, EC 2.7.7.75). Catalysed by molybdopterin adenylyltransferase: moaB (LQZ07_14075).
Step 5: Adenylated molybdopterin => Molybdoenzyme molybdenum cofactor. Adenylated molybdopterin + Molybdate <=> Molybdoenzyme molybdenum cofactor + AMP + H2O (R09735, EC 2.10.1.1). Catalysed by molybdopterin molybdotransferase: moeA (LQZ07_14040).

[PreQ1 biosynthesis, GTP => 7-Aminomethyl-7-deazaguanine (module M00988, partly present)]
Step 1: GTP => Formamidopyrimidine nucleoside triphosphate. Reaction R00428 (folE, folE2), as in step 1 of module M00126.
Step 2: Formamidopyrimidine nucleoside triphosphate => 2,5-Diaminopyrimidine nucleoside triphosphate. Reaction R05046 (folE, folE2), as in step 2 of module M00126.
Step 3: 2,5-Diaminopyrimidine nucleoside triphosphate => 2,5-Diamino-6-(5'-triphosphoryl-3',4'-trihydroxy-2'-oxopentyl)-amino-4-oxopyrimidine. Reaction R05048 (folE, folE2), as in step 3 of module M00126.
Step 4: 2,5-Diamino-6-(5'-triphosphoryl-3',4'-trihydroxy-2'-oxopentyl)-amino-4-oxopyrimidine => 7,8-Dihydroneopterin 3'-triphosphate. Reaction R04639 (folE, folE2), as in step 4 of module M00126.
Step 5: 7,8-Dihydroneopterin 3'-triphosphate => 6-Carboxy-5,6,7,8-tetrahydropterin. Reaction R09959. No gene is listed for this step.
Step 6: 6-Carboxy-5,6,7,8-tetrahydropterin => 7-Carboxy-7-carbaguanine. 6-Carboxy-5,6,7,8-tetrahydropterin <=> 7-Carboxy-7-carbaguanine + Ammonia (R10002, EC 4.3.99.3). Catalysed by 7-carboxy-7-deazaguanine synthase: queE (LQZ07_15665).
Step 7: 7-Carboxy-7-carbaguanine => 7-Cyano-7-carbaguanine. 2 ATP + Ammonia + 7-Carboxy-7-carbaguanine <=> 2 AMP + 2 Diphosphate + 7-Cyano-7-carbaguanine (R09978, EC 6.3.4.20). Catalysed by 7-cyano-7-deazaguanine synthase: queC (LQZ07_15670).
Step 8: 7-Cyano-7-carbaguanine => 7-Aminomethyl-7-carbaguanine. 7-Aminomethyl-7-carbaguanine + 2 NADP+ <=> 7-Cyano-7-carbaguanine + 2 NADPH + 2 H+ (R07605, EC 1.7.1.13). Catalysed by 7-cyano-7-deazaguanine reductase: queF (LQZ07_09735).

[Further reactions]
  GTP => 2,5-Diamino-6-(5-phospho-D-ribosylamino)pyrimidin-4(3H)-one. GTP + 4 H2O <=> Formate + 2,5-Diamino-6-(5-phospho-D-ribosylamino)pyrimidin-4(3H)-one + 2 Orthophosphate (R00425, EC 3.5.4.25). Catalysed by GTP cyclohydrolase II: LQZ07_18985; 3,4-dihydroxy 2-butanone 4-phosphate synthase / GTP cyclohydrolase II: LQZ07_18155.
  7,8-Dihydroneopterin 3'-triphosphate <=> 7,8-Dihydromonapterin 3'-triphosphate (R11082, EC 5.1.99.7). Catalysed by D-erythro-7,8-dihydroneopterin triphosphate epimerase: folX (LQZ07_00605).
  7,8-Dihydroneopterin => 7,8-Dihydroxanthopterin. 7,8-Dihydroneopterin + Oxygen <=> 7,8-Dihydroxanthopterin + Formate + Glycolaldehyde (R11037, EC 1.13.11.81). Catalysed by 7,8-dihydroneopterin aldolase/epimerase/oxygenase: folB.
  7,8-Dihydroneopterin <=> 7,8-Dihydromonapterin (R11073, EC 5.1.99.8). Catalysed by 7,8-dihydroneopterin aldolase/epimerase/oxygenase: folB.
  7,8-Dihydromonapterin => 5,6,7,8-Tetrahydromonapterin. 5,6,7,8-Tetrahydromonapterin + NADP+ <=> 7,8-Dihydromonapterin + NADPH + H+ (R11019, EC 1.5.1.50). Catalysed by dihydromonapterin reductase / dihydrofolate reductase: folM.
  Dihydrofolate <=> Folate. Dihydrofolate + NAD+ <=> Folate + NADH + H+ (R02235, EC 1.5.1.3). Catalysed by dihydrofolate reductase: folA.
  Folate => Tetrahydrofolate. Tetrahydrofolate + 2 NAD+ <=> Folate + 2 NADH + 2 H+ (R00937, EC 1.5.1.3). Catalysed by dihydrofolate reductase: folA.
  Tetrahydrofolate <=> THF-L-glutamate. ATP + Tetrahydrofolate + L-Glutamate <=> ADP + Orthophosphate + THF-L-glutamate (R00942, EC 6.3.2.17). Catalysed by dihydrofolate synthase / folylpolyglutamate synthase: folC.
  Folate => Tetrahydrofolate. Tetrahydrofolate + 2 NADP+ <=> Folate + 2 NADPH + 2 H+ (R00940, EC 1.5.1.3). Catalysed by dihydrofolate reductase: folA.
  Dihydrofolate <=> Folate. Dihydrofolate + NADP+ <=> Folate + NADPH + H+ (R02236, EC 1.5.1.3). Catalysed by dihydrofolate reductase: folA.
  4a-Hydroxytetrahydrobiopterin => Dihydrobiopterin. 4a-Hydroxytetrahydrobiopterin <=> Dihydrobiopterin + H2O (R04734, EC 4.2.1.96). Catalysed by 4a-hydroxytetrahydrobiopterin dehydratase: LQZ07_18670.
  7,8-Dihydrobiopterin => Tetrahydrobiopterin. Tetrahydrobiopterin + NADP+ <=> 7,8-Dihydrobiopterin + NADPH + H+ (R11765, EC 1.5.1.3). Catalysed by dihydrofolate reductase: folA.
  Chorismate => 4-Amino-4-deoxychorismate. Chorismate + L-Glutamine <=> 4-Amino-4-deoxychorismate + L-Glutamate (R01716, EC 2.6.1.85). Catalysed by para-aminobenzoate synthetase component II: LQZ07_03980; para-aminobenzoate synthetase component I: pabB (LQZ07_14580).
  THF-polyglutamate <=> THF-polyglutamate. ATP + THF-polyglutamate(n) + L-Glutamate <=> ADP + Orthophosphate + THF-polyglutamate(n+1) (R04241, EC 6.3.2.17). Catalysed by dihydrofolate synthase / folylpolyglutamate synthase: folC.

[Modules complete in this genome]
  Tetrahydrofolate biosynthesis, GTP => THF (M00126)
  Molybdenum cofactor biosynthesis, GTP => molybdenum cofactor (M00880)
